Inositol phosphate metabolism in an organism or community that the file does not name
Subsystem of Shewanella_sp_NWS_MAG_00001_testmultiplegenomes (TheMEMOLab/SalmonMicrobialGenomeAtlas_SMGA), a genome-scale metabolic model of an organism or community that the file does not name. It holds 3 reactions and 1 gene.

- H2O + 1D-myo-inositol 1-phosphate(2-) => myo-inositol + phosphate in the cytosol. Myo-Inositol 1-Phosphatase (EC 3.1.3.25), encoded by Shewanella_sp._NWS_MAG_00001__testmultiplegenomes.RAST.CDS.1211.
- H2O + 1D-myo-inositol 3-phosphate(2-) => myo-inositol + phosphate in the cytosol. Myo-Inositol 3-Phosphatase (EC 3.1.3.25), encoded by Shewanella_sp._NWS_MAG_00001__testmultiplegenomes.RAST.CDS.1211.
- H2O + 1D-myo-inositol 4-phosphate(2-) => myo-inositol + phosphate in the cytosol. Myo-Inositol 4-Phosphatase (EC 3.1.3.25), encoded by Shewanella_sp._NWS_MAG_00001__testmultiplegenomes.RAST.CDS.1211.